reconB (resendislab/Modeling_Heterogeneity_Cancer_Metabolism_MICOM): Histidine metabolism
Organism: Homo sapiens
8 reactions and 15 genes.

- L-histidine => ammonium + trans-urocanate in the cytoplasm. histidase (EC 4.3.1.3), encoded by HAL. PMID 8530107.
- H2O + trans-urocanate => 5-(2-carboxylatoethyl)-4-oxo-4,5-dihydro-1H-imidazol-5-ide in the cytoplasm. Urocanase (EC 4.2.1.49), encoded by UROC1.
- H2O + 5-(2-carboxylatoethyl)-4-oxo-4,5-dihydro-1H-imidazol-5-ide => H+ + N-formimidoyl-L-glutamate(2-) in the cytoplasm. Imidazolonepropionase (EC 3.5.2, 3.5.2.7), encoded by AMDHD1.
- H+ + (6S)-5,6,7,8-tetrahydrofolate(2-) + N-formimidoyl-L-glutamate(2-) => L-glutamate(1-) + 5-formimidoyltetrahydrofolate(2-) in the cytoplasm. Glutamate formimidoyltransferase (EC 2.1.2.5), encoded by FTCD. PMID 12815595.
- H+ + L-histidine => CO2 + histaminium in the cytoplasm. histidine decarboxylase (EC 4.1.1.28), encoded by DDC or HDC. PMID 14466899.
- S-adenosyl-L-methionine + histaminium => H+ + S-adenosyl-L-homocysteine + N(tele)-methylhistaminium in the cytoplasm. S-Adenosyl-L-methionine:histamine N-tele-methyltransferase (EC 2.1.1.8), encoded by HNMT. PMID 7943261.
- H2O + dioxygen + N(tele)-methylhistaminium => hydrogen peroxide + ammonium + 1-methylimidazole-4-acetaldehyde in the cytoplasm. N-Methylhistamine:oxygen oxidoreductase (deaminating) (EC 1.4.3.4), encoded by AOC2 or AOC3 or AOC1. PMID 12072962, 15035803, 8920635, 9653080.
- H2O + NAD(1-) + 1-methylimidazole-4-acetaldehyde => 2 H+ + NADH(2-) + 1-methyl-4-imidazoleacetic acid in the cytoplasm. 3-Methylimidazole acetaldehyde:NAD+ oxidoreductase (EC 1.2.1.5), encoded by ALDH3A1 or ALDH1A3 or ALDH3B1 or ALDH3B2 or MAOB. PMID 10344773. SAB added 2 h to balance--not certain